Cardiolipin Biosynthesis CL(16:1(9Z)/18:2(9Z,12Z)/20:0/20:0) (SMP0084232, PW085250)

Organism: Caenorhabditis elegans
Category: Metabolite Pathway / Metabolic

Description
Cardiolipin (CL) is an important component of the inner mitochondrial membrane where it constitutes about 20% of the total lipid composition. It is essential for the optimal function of numerous enzymes that are involved in mitochondrial energy metabolism (Wikipedia). Cardiolipin biosynthesis occurs mainly in the mitochondria, but there also exists an alternative synthesis route for CDP-diacylglycerol that takes place in the endoplasmic reticulum. This second route may supplement this pathway. All membrane-localized enzymes are coloured dark green in the image. First, dihydroxyacetone phosphate (or glycerone phosphate) from glycolysis is used by the cytosolic enzyme glycerol-3-phosphate dehydrogenase [NAD(+)] to synthesize sn-glycerol 3-phosphate. Second, the mitochondrial outer membrane enzyme glycerol-3-phosphate acyltransferase esterifies an acyl-group to the sn-1 position of sn-glycerol 3-phosphate to form 1-acyl-sn-glycerol 3-phosphate (lysophosphatidic acid or LPA). Third, the enzyme 1-acyl-sn-glycerol-3-phosphate acyltransferase converts LPA into phosphatidic acid (PA or 1,2-diacyl-sn-glycerol 3-phosphate) by esterifying an acyl-group to the sn-2 position of the glycerol backbone. PA is then transferred to the inner mitochondrial membrane to continue cardiolipin synthesis. Fourth, magnesium-dependent phosphatidate cytidylyltransferase catalyzes the conversion of PA into CDP-diacylglycerol. Fifth, CDP-diacylglycerol--glycerol-3-phosphate 3-phosphatidyltransferase synthesizes phosphatidylglycerophosphate (PGP). Sixth, phosphatidylglycerophosphatase and protein-tyrosine phosphatase dephosphorylates PGP to form phosphatidylglycerol (PG). Last, cardiolipin synthase catalyzes the synthesis of cardiolipin by transferring a phosphatidyl group from a second CDP-diacylglycerol to PG.

Reactions and transport
1. NADH + Dihydroxyacetone phosphate + Hydrogen Ion => NAD + Glycerol 3-phosphate; catalysed by Glycerol-3-phosphate dehydrogenase [NAD(+)], cytoplasmic (gpdh-2)
2. Palmitoleyl-CoA + Glycerol 3-phosphate => Coenzyme A + LPA(16:1(9Z)/0:0); catalysed by Probable glycerol-3-phosphate acyltransferase, mitochondrial (acl-6)
3. Linoleoyl-CoA + LPA(16:1(9Z)/0:0) => Coenzyme A + PA(16:1(9Z)/18:2(9Z,12Z)); catalysed by Putative 1-acyl-sn-glycerol-3-phosphate acyltransferase acl-1 (acl-1)
4. Transport: PA(16:1(9Z)/18:2(9Z,12Z)) [Mitochondrial Outer Membrane] => PA(16:1(9Z)/18:2(9Z,12Z)) [Mitochondrial Inner Membrane]
5. PA(16:1(9Z)/18:2(9Z,12Z)) + Cytidine triphosphate => Pyrophosphate + CDP-DG(16:1(9Z)/18:2(9Z,12Z)); catalysed by Phosphatidate cytidylyltransferase (cdgs-1); EC 2.7.7.41
6. CDP-DG(16:1(9Z)/18:2(9Z,12Z)) + Glycerol 3-phosphate => Cytidine monophosphate + PGP(16:1(9Z)/18:2(9Z,12Z)); catalysed by CDP-diacylglycerol--glycerol-3-phosphate 3-phosphatidyltransferase (pgs-1); EC 2.7.8.5
7. Water + PGP(16:1(9Z)/18:2(9Z,12Z)) => PG(16:1(9Z)/18:2(9Z,12Z)) + Phosphate; catalysed by Uncharacterized protein (F13D11.3)
8. CDP-DG(20:0/20:0) + PG(16:1(9Z)/18:2(9Z,12Z)) => Cytidine monophosphate + CL(16:1(9Z)/18:2(9Z,12Z)/20:0/20:0); catalysed by Probable cardiolipin synthase (CMP-forming) (crls-1)

Linked pathways
Glycolysis via Dihydroxyacetone phosphate

Proteins
Probable glycerol-3-phosphate dehydrogenase 2 (gpdh-2, P34517); Probable cardiolipin synthase (CMP-forming) (crls-1, O01916); Uncharacterized protein (F13D11.3, Q19388); CDP-diacylglycerol--glycerol-3-phosphate 3-phosphatidyltransferase (pgs-1, Q9BL79); Phosphatidate cytidylyltransferase (cdgs-1, P53439); Putative 1-acyl-sn-glycerol-3-phosphate acyltransferase acl-1 (acl-1, Q93841); Probable glycerol-3-phosphate acyltransferase, mitochondrial (acl-6, Q22949)

Metabolites
CDP-DG(16:1(9Z)/18:2(9Z,12Z)); CDP-DG(20:0/20:0); CL(16:1(9Z)/18:2(9Z,12Z)/20:0/20:0); Coenzyme A; Cytidine monophosphate; Cytidine triphosphate; Dihydroxyacetone phosphate; Glycerol 3-phosphate; Hydrogen Ion; LPA(16:1(9Z)/0:0); Linoleoyl-CoA; NAD; NADH; PA(16:1(9Z)/18:2(9Z,12Z)); PG(16:1(9Z)/18:2(9Z,12Z)); PGP(16:1(9Z)/18:2(9Z,12Z)); Palmitoleyl-CoA; Phosphate; Pyrophosphate; Water

References
PMID 22409430, PMID 28978773, PMID 26121959, PMID 7906398, PMID 9851916, PMID 24449268